A KEGG organism pathway
Organism: Mustela lutreola (European mink) (Eukaryotes > Animals > Mammals > Carnivora)
Derived from the reference map by orthology, which does not show that the pathway is active here.

Reaction sequence 1
Step 1: Oxaloacetate + Acetyl-CoA => Citrate. Citrate + CoA <=> Acetyl-CoA + H2O + Oxaloacetate (R00351, EC 2.3.3.1). Catalysed by citrate synthase: 131838599.
Step 2: Citrate => Isocitrate. Citrate <=> cis-Aconitate + H2O (R01325, EC 4.2.1.3). Catalysed by aconitate hydratase: ACO1 (131812516), ACO2 (131839531). Then: Isocitrate <=> cis-Aconitate + H2O (R01900, EC 4.2.1.3). Catalysed by aconitate hydratase: ACO1, ACO2. Alternatively: Citrate <=> Isocitrate (R01324, EC 4.2.1.3). Catalysed by aconitate hydratase: ACO1, ACO2.
Step 3: Isocitrate => 2-Oxoglutarate. Isocitrate + NADP+ <=> Oxalosuccinate + NADPH + H+ (R01899, EC 1.1.1.42). Catalysed by isocitrate dehydrogenase: IDH1 (131827510), IDH2 (131835596). Then: Oxalosuccinate <=> 2-Oxoglutarate + CO2 (R00268, EC 1.1.1.42). Catalysed by isocitrate dehydrogenase: IDH1, IDH2. Alternatively: Isocitrate + NADP+ <=> 2-Oxoglutarate + CO2 + NADPH + H+ (R00267, EC 1.1.1.42). Catalysed by isocitrate dehydrogenase: IDH1, IDH2. Alternatively: Isocitrate + NAD+ <=> 2-Oxoglutarate + CO2 + NADH + H+ (R00709, EC 1.1.1.41). Catalysed by isocitrate dehydrogenase (NAD+): IDH3B (131807960), 131810419, IDH3G (131821202), IDH3A (131835476).

Further reactions
- 3-Methyl-2-oxobutanoic acid <=> L-Valine. L-Valine + 2-Oxoglutarate <=> 3-Methyl-2-oxobutanoic acid + L-Glutamate (R01214, EC 2.6.1.42). Catalysed by branched-chain amino acid aminotransferase: BCAT2 (131817772), BCAT1 (131838924).
- (S)-3-Methyl-2-oxopentanoic acid <=> L-Isoleucine. L-Isoleucine + 2-Oxoglutarate <=> (S)-3-Methyl-2-oxopentanoic acid + L-Glutamate (R02199, EC 2.6.1.42). Catalysed by branched-chain amino acid aminotransferase: BCAT2, BCAT1.
- L-Glutamate => N-Acetyl-L-glutamate. Acetyl-CoA + L-Glutamate <=> CoA + N-Acetyl-L-glutamate (R00259, EC 2.3.1.1). Catalysed by N-acetylglutamate synthase: NAGS (131816340).
- N-Acetylornithine => L-Ornithine. N-Acetylornithine + H2O <=> Acetate + L-Ornithine (R00669, EC 3.5.1.14). Catalysed by aminoacylase: ACY1 (131823989).
- 2-Oxoglutarate <=> L-Glutamate. L-Alanine + 2-Oxoglutarate <=> Pyruvate + L-Glutamate (R00258, EC 2.6.1.2). Catalysed by alanine transaminase: GPT2 (131818012), GPT (131826323).
- Links 2-Oxoglutarate + L-Phenylalanine and L-Glutamate + Phenylpyruvate. L-Phenylalanine + 2-Oxoglutarate <=> Phenylpyruvate + L-Glutamate (R00694, EC 2.6.1.1). Catalysed by aspartate aminotransferase, cytoplasmic: GOT1L1 (131820473), GOT1 (131828562); aspartate aminotransferase, mitochondrial: GOT2 (131818234).
- Links 2-Oxoglutarate + L-Tyrosine and L-Glutamate + 3-(4-Hydroxyphenyl)pyruvate. L-Tyrosine + 2-Oxoglutarate <=> 3-(4-Hydroxyphenyl)pyruvate + L-Glutamate (R00734, EC 2.6.1.1). Catalysed by aspartate aminotransferase, cytoplasmic: GOT1L1, GOT1; aspartate aminotransferase, mitochondrial: GOT2.
- 2-Oxoglutarate => Succinyl-CoA. 2-Oxoglutarate + CoA + NAD+ <=> Succinyl-CoA + CO2 + NADH + H+ (R08549, EC 1.2.1.105). Catalysed by 2-oxoglutarate dehydrogenase E1 component: OGDHL (131828711), OGDH (131829192); dihydrolipoyl dehydrogenase: DLD (131829233); 2-oxoglutarate dehydrogenase E2 component (dihydrolipoamide succinyltransferase): DLST (131836868).
- 2-Oxoadipate => Glutaryl-CoA. 2-Oxoadipate + CoA + NAD+ <=> Glutaryl-CoA + CO2 + NADH + H+ (R01933, EC 1.2.1.-). Catalysed by dihydrolipoyl dehydrogenase: DLD; 2-oxoglutarate dehydrogenase E2 component (dihydrolipoamide succinyltransferase): DLST; 2-oxoadipate dehydrogenase E1 component: DHTKD1 (131838283).
- 2-Oxoadipate <=> L-2-Aminoadipate. L-2-Aminoadipate + 2-Oxoglutarate <=> 2-Oxoadipate + L-Glutamate (R01939, EC 2.6.1.39). Catalysed by kynurenine/2-aminoadipate aminotransferase: AADAT (131833863).
- Pyruvate => Acetyl-CoA. Pyruvate + CoA + NAD+ <=> Acetyl-CoA + CO2 + NADH + H+ (R00209, EC 1.2.1.104). Catalysed by pyruvate dehydrogenase E1 component subunit alpha: PDHA2 (131819649), PDHA1 (131821262); pyruvate dehydrogenase E1 component subunit beta: PDHB (131824073); dihydrolipoyl dehydrogenase: DLD; pyruvate dehydrogenase E2 component (dihydrolipoyllysine-residue acetyltransferase): DLAT (131835801).
- 3-Methyl-2-oxobutanoic acid => 2-Methylpropanoyl-CoA. 3-Methyl-2-oxobutanoic acid + CoA + NAD+ <=> 2-Methylpropanoyl-CoA + CO2 + NADH + H+ (R01210, EC 1.2.1.25). Catalysed by 2-oxoisovalerate dehydrogenase E1 component subunit alpha: BCKDHA (131817778); 2-oxoisovalerate dehydrogenase E1 component subunit beta: BCKDHB (131833657); dihydrolipoyl dehydrogenase: DLD; 2-oxoisovalerate dehydrogenase E2 component (dihydrolipoyl transacylase): DBT (131809440).
- 2-Oxobutanoate <=> (S)-2-Aminobutanoate. (S)-2-Aminobutanoate + 2-Oxoglutarate <=> 2-Oxobutanoate + L-Glutamate (R10991, EC 2.6.1.42). Catalysed by branched-chain amino acid aminotransferase: BCAT2, BCAT1.
- 2-Oxobutanoate <=> (S)-2-Aminobutanoate. L-Alanine + 2-Oxobutanoate <=> Pyruvate + (S)-2-Aminobutanoate (R10992, EC 2.6.1.44). Catalysed by alanine-glyoxylate transaminase / (R)-3-amino-2-methylpropionate-pyruvate transaminase: AGXT2 (131831648).
- (S)-3-Methyl-2-oxopentanoic acid => (S)-2-Methylbutanoyl-CoA. (S)-3-Methyl-2-oxopentanoic acid + CoA + NAD+ <=> (S)-2-Methylbutanoyl-CoA + CO2 + NADH + H+ (R03171, EC 1.2.1.25). Catalysed by 2-oxoisovalerate dehydrogenase E1 component subunit alpha: BCKDHA; 2-oxoisovalerate dehydrogenase E1 component subunit beta: BCKDHB; dihydrolipoyl dehydrogenase: DLD; 2-oxoisovalerate dehydrogenase E2 component (dihydrolipoyl transacylase): DBT.
- Oxaloacetate <=> L-Aspartate. L-Aspartate + 2-Oxoglutarate <=> Oxaloacetate + L-Glutamate (R00355, EC 2.6.1.1). Catalysed by aspartate aminotransferase, cytoplasmic: GOT1L1, GOT1; aspartate aminotransferase, mitochondrial: GOT2.
- 4-Methyl-2-oxopentanoate <=> L-Leucine. L-Leucine + 2-Oxoglutarate <=> 4-Methyl-2-oxopentanoate + L-Glutamate (R01090, EC 2.6.1.42). Catalysed by branched-chain amino acid aminotransferase: BCAT2, BCAT1.
- 4-Methyl-2-oxopentanoate => 3-Methylbutanoyl-CoA. 4-Methyl-2-oxopentanoate + CoA + NAD+ <=> 3-Methylbutanoyl-CoA + CO2 + NADH + H+ (R01651, EC 1.2.1.25). Catalysed by 2-oxoisovalerate dehydrogenase E1 component subunit alpha: BCKDHA; 2-oxoisovalerate dehydrogenase E1 component subunit beta: BCKDHB; dihydrolipoyl dehydrogenase: DLD; 2-oxoisovalerate dehydrogenase E2 component (dihydrolipoyl transacylase): DBT.
- L-Alanine <=> Pyruvate. L-Alanine + Glyoxylate <=> Pyruvate + Glycine (R00369, EC 2.6.1.44). Catalysed by alanine-glyoxylate transaminase / (R)-3-amino-2-methylpropionate-pyruvate transaminase: AGXT2; alanine-glyoxylate transaminase / serine-glyoxylate transaminase / serine-pyruvate transaminase: AGXT (131827257).
- Links 2-Oxo-5-methylthiopentanoic acid and Homomethionine. 2-Oxo-5-methylthiopentanoic acid + L-Amino acid <=> Homomethionine + 2-Oxo acid (R08622, EC 2.6.1.-). Catalysed by branched-chain amino acid aminotransferase: BCAT2, BCAT1.
- Links 2-Oxo-6-methylthiohexanoic acid and Dihomomethionine. 2-Oxo-6-methylthiohexanoic acid + L-Amino acid <=> Dihomomethionine + 2-Oxo acid (R08626, EC 2.6.1.-). Catalysed by branched-chain amino acid aminotransferase: BCAT2, BCAT1.

The pathway described above: 2-Oxocarboxylic acid metabolism - Mustela lutreola (European mink)
KEGG pathway mlk01210
Class: Pathway map

Modules complete in this genome
- Lysine degradation, lysine => saccharopine => acetoacetyl-CoA (M00032)
- Citrate cycle, first carbon oxidation, oxaloacetate => 2-oxoglutarate (M00010)
- Citrate cycle, second carbon oxidation, 2-oxoglutarate => oxaloacetate (M00011)
- Pyruvate oxidation, pyruvate => acetyl-CoA (M00307)
